One subsystem of Latilactobacillus_curvatus_ELA214061_testmultiplegenomes (TheMEMOLab/SalmonMicrobialGenomeAtlas_SMGA), a genome-scale metabolic model of Latilactobacillus curvatus: 51 reactions and 47 genes.
The model file names no subsystems; reactions are grouped by the subsystem or pathway that their identifiers have in BiGG, VMH, KEGG or MetaCyc, so a group may be only a fragment of its pathway.

1. ATP diphosphate lyase cyclizing 3 5 cyclic AMP forming, EC 4.6.1.1
   ATP -> H+ + Diphosphate + CAMP  (cytosol)
   Genes: Latilactobacillus_curvatus_ELA214061__testmultiplegenomes.RAST.CDS.1511

2. ATP AMP phosphotransferase, EC 2.7.4.3
   ATP + H+ + AMP <-> 2 ADP  (cytosol)
   Genes: Latilactobacillus_curvatus_ELA214061__testmultiplegenomes.RAST.CDS.1063

3. ATP GDP phosphotransferase, EC 2.7.4.6
   ATP + GDP -> ADP + GTP  (cytosol)
   Genes: unknown gene

4. GTP phosphohydrolase, EC 3.6.1.15, 3.6.1.5, 3.6.5.1
   H2O + GTP -> Phosphate + H+ + GDP  (cytosol)
   Genes: Latilactobacillus_curvatus_ELA214061__testmultiplegenomes.RAST.CDS.1040 or Latilactobacillus_curvatus_ELA214061__testmultiplegenomes.RAST.CDS.137

5. guanosine 3 5 bisdiphosphate 3 diphosphohydrolase, EC 3.1.7.2
   H2O + Guanosine 3',5'-bis(diphosphate) -> Diphosphate + GDP  (cytosol)
   Genes: Latilactobacillus_curvatus_ELA214061__testmultiplegenomes.RAST.CDS.40

6. ATP GTP 3 diphosphotransferase, EC 2.7.6.5
   ATP + GTP -> 2 H+ + AMP + Guanosine 3'-diphosphate 5'-triphosphate  (cytosol)
   Genes: Latilactobacillus_curvatus_ELA214061__testmultiplegenomes.RAST.CDS.40 or Latilactobacillus_curvatus_ELA214061__testmultiplegenomes.RAST.CDS.1510

7. GTP pyruvate 2 O phosphotransferase, EC 2.7.1.40
   Pyruvate + GTP -> H+ + Phosphoenolpyruvate + GDP  (cytosol)
   Genes: Latilactobacillus_curvatus_ELA214061__testmultiplegenomes.RAST.CDS.634

8. dATP pyruvate 2 O phosphotransferase, EC 2.7.1.40
   Pyruvate + DATP <-> H+ + Phosphoenolpyruvate + DADP  (cytosol)
   Genes: Latilactobacillus_curvatus_ELA214061__testmultiplegenomes.RAST.CDS.634

9. ATP dAMP phosphotransferase, EC 2.7.4.11, 2.7.4.3
   ATP + H+ + DAMP <-> ADP + DADP  (cytosol)
   Genes: Latilactobacillus_curvatus_ELA214061__testmultiplegenomes.RAST.CDS.1063

10. dGTP pyruvate 2 O phosphotransferase, EC 2.7.1.40
   Pyruvate + DGTP <-> H+ + Phosphoenolpyruvate + DGDP  (cytosol)
   Genes: Latilactobacillus_curvatus_ELA214061__testmultiplegenomes.RAST.CDS.634

11. ATP dGMP phosphotransferase, EC 2.7.4.12, 2.7.4.8
   ATP + H+ + DGMP <-> ADP + DGDP  (cytosol)
   Genes: Latilactobacillus_curvatus_ELA214061__testmultiplegenomes.RAST.CDS.145 or Latilactobacillus_curvatus_ELA214061__testmultiplegenomes.RAST.CDS.1727

12. Inosine 5 triphosphate pyrophosphohydrolase, EC 3.6.1.-, 3.6.1.19, 3.6.1.8
   H2O + ITP -> 2 H+ + Diphosphate + IMP  (cytosol)
   Genes: Latilactobacillus_curvatus_ELA214061__testmultiplegenomes.RAST.CDS.1285

13. IMP 1 2 hydrolase decyclizing, EC 2.1.2.3, 3.5.4.10
   H2O + IMP <-> 5-Formamido-1-(5-phospho-D-ribosyl)imidazole-4-carboxamide  (cytosol)
   Genes: Latilactobacillus_curvatus_ELA214061__testmultiplegenomes.RAST.CDS.165

14. 10 Formyltetrahydrofolate 5 phosphoribosyl 5 amino 4 imidazolecarboxamide formyltransferase, EC 2.1.2.3
   10-Formyltetrahydrofolate + 5-Amino-1-(5-Phospho-D-ribosyl)imidazole-4-carboxamide <-> 5,6,7,8-Tetrahydrofolate + 5-Formamido-1-(5-phospho-D-ribosyl)imidazole-4-carboxamide  (cytosol)
   Genes: Latilactobacillus_curvatus_ELA214061__testmultiplegenomes.RAST.CDS.165

15. 10 Formyltetrahydrofolate 5 phosphoribosylglycinamide formyltransferase, EC 2.1.2.2
   10-Formyltetrahydrofolate + N1-(5-Phospho-D-ribosyl)glycinamide <-> H+ + 5,6,7,8-Tetrahydrofolate + N2-Formyl-N1-(5-phospho-D-ribosyl)glycinamide  (cytosol)
   Genes: Latilactobacillus_curvatus_ELA214061__testmultiplegenomes.RAST.CDS.166

16. 5 Phosphoribosylformylglycinamide L glutamine amido ligase ADP forming, EC 6.3.5.3
   ATP + H2O + L-Glutamine + N2-Formyl-N1-(5-phospho-D-ribosyl)glycinamide -> ADP + Phosphate + H+ + L-Glutamate + 2-(Formamido)-N1-(5-phospho-D-ribosyl)acetamidine  (cytosol)
   Genes: Latilactobacillus_curvatus_ELA214061__testmultiplegenomes.RAST.CDS.169 and Latilactobacillus_curvatus_ELA214061__testmultiplegenomes.RAST.CDS.171 and Latilactobacillus_curvatus_ELA214061__testmultiplegenomes.RAST.CDS.170

17. 2 Formamido N1 5 phosphoribosylacetamidine cyclo ligase ADP forming, EC 6.3.3.1
   ATP + 2-(Formamido)-N1-(5-phospho-D-ribosyl)acetamidine -> ADP + Phosphate + H+ + 5-amino-1-(5-phospho-D-ribosyl)imidazole  (cytosol)
   Genes: Latilactobacillus_curvatus_ELA214061__testmultiplegenomes.RAST.CDS.167

18. 5 amino 1 5 phospho D ribosylimidazole carbon dioxide ligase ADP forming, EC 6.3.4.18
   ATP + Bicarbonate + 5-amino-1-(5-phospho-D-ribosyl)imidazole -> ADP + Phosphate + H+ + 5-phosphoribosyl-5-carboxyaminoimidazole  (cytosol)
   Genes: Latilactobacillus_curvatus_ELA214061__testmultiplegenomes.RAST.CDS.1643 or Latilactobacillus_curvatus_ELA214061__testmultiplegenomes.RAST.CDS.174

19. 5 carboxyamino 1 5 phospho D ribosylimidazole carboxymutase, EC 5.4.99.18
   5-phosphoribosyl-5-carboxyaminoimidazole <-> 5-amino-1-(5-phospho-D-ribosyl)imidazole-4-carboxylate  (cytosol)
   Genes: Latilactobacillus_curvatus_ELA214061__testmultiplegenomes.RAST.CDS.175

20. 1 5 Phosphoribosyl 5 amino 4 carboxyimidazole L aspartate ligase ADP forming, EC 6.3.2.6
   ATP + L-Aspartate + 5-amino-1-(5-phospho-D-ribosyl)imidazole-4-carboxylate -> ADP + Phosphate + H+ + (S)-2-[5-Amino-1-(5-phospho-D-ribosyl)imidazole-4-carboxamido]succinate  (cytosol)
   Genes: Latilactobacillus_curvatus_ELA214061__testmultiplegenomes.RAST.CDS.172

21. 1 5 Phosphoribosyl 5 amino 4 N succinocarboxamide imidazole AMP lyase, EC 4.3.2.2
   (S)-2-[5-Amino-1-(5-phospho-D-ribosyl)imidazole-4-carboxamido]succinate <-> H+ + Fumarate + 5-Amino-1-(5-Phospho-D-ribosyl)imidazole-4-carboxamide  (cytosol)
   Genes: Latilactobacillus_curvatus_ELA214061__testmultiplegenomes.RAST.CDS.173 or Latilactobacillus_curvatus_ELA214061__testmultiplegenomes.RAST.CDS.1644

22. 1 5 Phosphoribosyl 5 amino 4 imidazolecarboxamide pyrophosphate phosphoribosyltransferase, EC 2.4.2.7
   H+ + Diphosphate + 5-Amino-1-(5-Phospho-D-ribosyl)imidazole-4-carboxamide <-> 5-Phospho-alpha-D-ribose 1-diphosphate + 5a4icamide  (cytosol)
   Genes: Latilactobacillus_curvatus_ELA214061__testmultiplegenomes.RAST.CDS.222

23. AMP diphosphate phospho D ribosyltransferase, EC 2.4.2.7, 2.4.2.8
   5-Phospho-alpha-D-ribose 1-diphosphate + Adenine -> H+ + Diphosphate + AMP  (cytosol)
   Genes: Latilactobacillus_curvatus_ELA214061__testmultiplegenomes.RAST.CDS.222

24. 5 phosphoribosylamine diphosphate phospho alpha D ribosyltransferase glutamate amidating, EC 2.4.2.14
   H2O + L-Glutamine + 5-Phospho-alpha-D-ribose 1-diphosphate -> H+ + Diphosphate + L-Glutamate + 5-Phospho-beta-D-ribosylamine  (cytosol)
   Genes: Latilactobacillus_curvatus_ELA214061__testmultiplegenomes.RAST.CDS.168

25. 5 Phospho D ribosylamine glycine ligase ADP forming, EC 6.3.4.13
   ATP + Glycine + 5-Phospho-beta-D-ribosylamine -> ADP + Phosphate + H+ + N1-(5-Phospho-D-ribosyl)glycinamide  (cytosol)
   Genes: Latilactobacillus_curvatus_ELA214061__testmultiplegenomes.RAST.CDS.164

26. IMP diphosphate phospho D ribosyltransferase, EC 2.4.2.8
   5-Phospho-alpha-D-ribose 1-diphosphate + Hypoxanthine -> H+ + Diphosphate + IMP  (cytosol)
   Genes: Latilactobacillus_curvatus_ELA214061__testmultiplegenomes.RAST.CDS.500

27. IMP NAD plus oxidoreductase, EC 1.1.1.205
   H2O + NAD+ + IMP <-> H+ + NADH + Xanthosine 5'-phosphate  (cytosol)
   Genes: Latilactobacillus_curvatus_ELA214061__testmultiplegenomes.RAST.CDS.1283 or Latilactobacillus_curvatus_ELA214061__testmultiplegenomes.RAST.CDS.749

28. Xanthosine 5 phosphate L glutamine amido ligase AMP forming, EC 6.3.5.2
   ATP + H2O + L-Glutamine + Xanthosine 5'-phosphate -> 3 H+ + Diphosphate + L-Glutamate + AMP + GMP  (cytosol)
   Genes: Latilactobacillus_curvatus_ELA214061__testmultiplegenomes.RAST.CDS.1379 or Latilactobacillus_curvatus_ELA214061__testmultiplegenomes.RAST.CDS.1379

29. ATP GMP phosphotransferase, EC 2.7.4.8
   ATP + H+ + GMP <-> ADP + GDP  (cytosol)
   Genes: Latilactobacillus_curvatus_ELA214061__testmultiplegenomes.RAST.CDS.145 or Latilactobacillus_curvatus_ELA214061__testmultiplegenomes.RAST.CDS.1727

30. inosine 5 phosphate NADP plus oxidoreductase aminating, EC 1.6.6.8, 1.7.1.7
   2 H+ + NADPH + GMP -> Ammonium + NADP+ + IMP  (cytosol)
   Genes: Latilactobacillus_curvatus_ELA214061__testmultiplegenomes.RAST.CDS.1738

31. IMP L aspartate ligase GDP forming, EC 6.3.4.4
   GTP + L-Aspartate + IMP -> Phosphate + 2 H+ + GDP + N6-(1,2-Dicarboxyethyl)-AMP  (cytosol)
   Genes: Latilactobacillus_curvatus_ELA214061__testmultiplegenomes.RAST.CDS.1570

32. N6 1 2 dicarboxyethylAMP AMP lyase fumarate forming, EC 4.3.2.2
   N6-(1,2-Dicarboxyethyl)-AMP <-> AMP + Fumarate  (cytosol)
   Genes: (Latilactobacillus_curvatus_ELA214061__testmultiplegenomes.RAST.CDS.173 or Latilactobacillus_curvatus_ELA214061__testmultiplegenomes.RAST.CDS.1644) or (Latilactobacillus_curvatus_ELA214061__testmultiplegenomes.RAST.CDS.1644 or Latilactobacillus_curvatus_ELA214061__testmultiplegenomes.RAST.CDS.173)

33. GMP diphosphate 5 phospho alpha D ribosyltransferase, EC 2.4.2.22, 2.4.2.7, 2.4.2.8
   5-Phospho-alpha-D-ribose 1-diphosphate + Guanine -> H+ + Diphosphate + GMP  (cytosol)
   Genes: Latilactobacillus_curvatus_ELA214061__testmultiplegenomes.RAST.CDS.500

34. XMP pyrophosphate phosphoribosyltransferase, EC 2.4.2.22, 2.4.2.8
   5-Phospho-alpha-D-ribose 1-diphosphate + Xanthine -> H+ + Diphosphate + Xanthosine 5'-phosphate  (cytosol)
   Genes: Latilactobacillus_curvatus_ELA214061__testmultiplegenomes.RAST.CDS.1642

35. ADP ribose ribophosphohydrolase, EC 3.6.1.-, 3.6.1.13, 3.6.1.21
   H2O + ADPribose -> 2 H+ + AMP + Alpha-D-Ribose 5-phosphate  (cytosol)
   Genes: Latilactobacillus_curvatus_ELA214061__testmultiplegenomes.RAST.CDS.953

36. Adenosine ribohydrolase, EC 3.2.2.1, 3.2.2.7, 3.2.2.8
   H2O + Adenosine <-> Adenine + D-Ribose  (cytosol)
   Genes: Latilactobacillus_curvatus_ELA214061__testmultiplegenomes.RAST.CDS.730

37. Adenine aminohydrolase, EC 3.5.4.2
   H2O + H+ + Adenine -> Ammonium + Hypoxanthine  (cytosol)
   Genes: Latilactobacillus_curvatus_ELA214061__testmultiplegenomes.RAST.CDS.404

38. Inosine ribohydrolase, EC 3.2.2.1, 3.2.2.2, 3.2.2.8
   H2O + Inosine <-> D-Ribose + Hypoxanthine  (cytosol)
   Genes: Latilactobacillus_curvatus_ELA214061__testmultiplegenomes.RAST.CDS.730 or (Latilactobacillus_curvatus_ELA214061__testmultiplegenomes.RAST.CDS.1004 or Latilactobacillus_curvatus_ELA214061__testmultiplegenomes.RAST.CDS.743)

39. Guanosine ribohydrolase, EC 3.2.2.1, 3.2.2.8
   H2O + Guanosine <-> D-Ribose + Guanine  (cytosol)
   Genes: Latilactobacillus_curvatus_ELA214061__testmultiplegenomes.RAST.CDS.743 or Latilactobacillus_curvatus_ELA214061__testmultiplegenomes.RAST.CDS.1004

40. Guanine aminohydrolase, EC 3.5.4.3
   H2O + H+ + Guanine -> Ammonium + Xanthine  (cytosol)
   Genes: Latilactobacillus_curvatus_ELA214061__testmultiplegenomes.RAST.CDS.776

41. Xanthosine ribohydrolase, EC 3.2.2.1, 3.2.2.8
   H2O + Xanthosine <-> D-Ribose + Xanthine  (cytosol)
   Genes: Latilactobacillus_curvatus_ELA214061__testmultiplegenomes.RAST.CDS.1004 or Latilactobacillus_curvatus_ELA214061__testmultiplegenomes.RAST.CDS.743

42. ATP deoxyadenosine 5 phosphotransferase, EC 2.7.1.76
   ATP + Deoxyadenosine -> ADP + H+ + DAMP  (cytosol)
   Genes: Latilactobacillus_curvatus_ELA214061__testmultiplegenomes.RAST.CDS.818 and Latilactobacillus_curvatus_ELA214061__testmultiplegenomes.RAST.CDS.818

43. XTP pyrophosphohydrolase, EC 3.6.1.-, 3.6.1.19, 3.6.1.66
   H2O + XTP -> 2 H+ + Diphosphate + Xanthosine 5'-phosphate  (cytosol)
   Genes: Latilactobacillus_curvatus_ELA214061__testmultiplegenomes.RAST.CDS.1285

44. 2 Deoxyinosine 5 triphosphate pyrophosphohydrolase, EC 3.6.1.-, 3.6.1.19
   H2O + DITP(4-) -> 2 H+ + Diphosphate + DIMP C10H12N4O7P  (cytosol)
   Genes: Latilactobacillus_curvatus_ELA214061__testmultiplegenomes.RAST.CDS.1285

45. R06605
   5hxudidzcba -> CO2 + alltn_R  (cytosol)
   Genes: unknown gene

46. 2 Deoxyadenosine 5 diphosphate oxidized thioredoxin 2 oxidoreductase, EC 1.17.4.1
   ADP + Reduced thioredoxin -> H2O + DADP + Oxidized thioredoxin  (cytosol)
   Genes: Latilactobacillus_curvatus_ELA214061__testmultiplegenomes.RAST.CDS.1103 and Latilactobacillus_curvatus_ELA214061__testmultiplegenomes.RAST.CDS.1104 and Latilactobacillus_curvatus_ELA214061__testmultiplegenomes.RAST.CDS.1522

47. 2 Deoxyadenosine 5 triphosphate oxydized thioredoxin 2 oxidoreductase, EC 1.17.4.2
   ATP + Reduced thioredoxin -> H2O + DATP + Oxidized thioredoxin  (cytosol)
   Genes: Latilactobacillus_curvatus_ELA214061__testmultiplegenomes.RAST.CDS.1333

48. 2 Deoxyguanosine 5 diphosphate oxidized thioredoxin 2 oxidoreductase, EC 1.17.4.1
   GDP + Reduced thioredoxin -> H2O + DGDP + Oxidized thioredoxin  (cytosol)
   Genes: (Latilactobacillus_curvatus_ELA214061__testmultiplegenomes.RAST.CDS.1103 and Latilactobacillus_curvatus_ELA214061__testmultiplegenomes.RAST.CDS.1104 and Latilactobacillus_curvatus_ELA214061__testmultiplegenomes.RAST.CDS.1522) or (Latilactobacillus_curvatus_ELA214061__testmultiplegenomes.RAST.CDS.1292 or Latilactobacillus_curvatus_ELA214061__testmultiplegenomes.RAST.CDS.1818 or Latilactobacillus_curvatus_ELA214061__testmultiplegenomes.RAST.CDS.364)

49. 2 Deoxyguanosine 5 triphosphate oxydized thioredoxin 2 oxidoreductase, EC 1.17.4.2
   GTP + Reduced thioredoxin -> H2O + DGTP + Oxidized thioredoxin  (cytosol)
   Genes: Latilactobacillus_curvatus_ELA214061__testmultiplegenomes.RAST.CDS.1333

50. ATP deoxyguanosine 5 phosphotransferase, EC 2.7.1.113
   ATP + Deoxyguanosine -> ADP + H+ + DGMP  (cytosol)
   Genes: Latilactobacillus_curvatus_ELA214061__testmultiplegenomes.RAST.CDS.818 and Latilactobacillus_curvatus_ELA214061__testmultiplegenomes.RAST.CDS.818

51. 2 Deoxyguanosine 5 monophosphate phosphohydrolase, EC 3.1.3.5
   H2O + DGMP -> Phosphate + Deoxyguanosine  (cytosol)
   Genes: Latilactobacillus_curvatus_ELA214061__testmultiplegenomes.RAST.CDS.988

Subsystem: Purine metabolism